Sulfur cycle - Sagittula stellata
KEGG pathway sstl01320
Organism: Sagittula stellata (Prokaryotes > Bacteria > Alphaproteobacteria > Sagittula)
Derived from the reference map by orthology, which does not show that the pathway is active here.
Only part of this genome's gene assignments is listed here.
Class: Pathway map

Reactions
- Sulfate => Adenylyl sulfate. ATP + Sulfate <=> Diphosphate + Adenylyl sulfate (R00529, EC 2.7.7.4). Catalysed by sulfate adenylyltransferase: ABFK29_20400.
- Thiosulfate => Sulfate. Thiosulfate + 5 H2O + 8 Ferricytochrome c <=> 2 Sulfate + 8 Ferrocytochrome c + 10 H+ (R10151). Catalysed by L-cysteine S-thiosulfotransferase: soxA (ABFK29_16730); L-cysteine S-thiosulfotransferase: soxX (ABFK29_16745); sulfane dehydrogenase subunit SoxC: soxC (ABFK29_16720); sulfur-oxidizing protein SoxZ: soxZ (ABFK29_16735).

Modules complete in this genome
- Cysteine biosynthesis, serine => cysteine (M00021)
- Sulfur oxidation, SOX system, thiosulfate => sulfate (M00595)
